One subsystem of Path2Models BMID000000141067, a genome-scale metabolic model of Actinoplanes missouriensis (strain ATCC 14538 / DSM 43046 / CBS 188.64 / JCM 3121 / NCIMB 12654 / NBRC 102363 / 431): 22 reactions and 14 genes.
The model assigns no subsystems; reactions are grouped by the KEGG pathway of their KEGG reaction, so a group may be only a fragment of its pathway. Arrows are two-way because the pipeline did not curate directions.

1. dihydrofolate:NAD+ oxidoreductase, EC 1.5.1.3
   H(+) + NADH(2-) + folate ⇌ dihydrofolate(2-) + NAD(+)  (intracellular)
   Genes: AMIS_68230

2. 5,6,7,8-tetrahydrofolate:NAD+ oxidoreductase, EC 1.5.1.3
   H(+) + NADH(2-) + dihydrofolate(2-) ⇌ (6S)-5,6,7,8-tetrahydrofolate + NAD(+)  (intracellular)
   Genes: AMIS_68230

3. 5,6,7,8-tetrahydrofolate:NAD+ oxidoreductase, EC 1.5.1.3
   2 H(+) + 2 NADH(2-) + folate ⇌ (6S)-5,6,7,8-tetrahydrofolate + 2 NAD(+)  (intracellular)
   Genes: AMIS_68230

4. 5,6,7,8-tetrahydrofolate:NADP+ oxidoreductase, EC 1.5.1.3
   H(+) + dihydrofolate(2-) + NADPH ⇌ NADP(+) + (6S)-5,6,7,8-tetrahydrofolate  (intracellular)
   Genes: AMIS_68230

5. dihydrofolate:NADP+ oxidoreductase, EC 1.5.1.3
   H(+) + NADPH + folate ⇌ dihydrofolate(2-) + NADP(+)  (intracellular)
   Genes: AMIS_68230

6. 7,8-dihydropteroate:L-glutamate ligase (ADP-forming), EC 6.3.2.12, 6.3.2.17
   H(+) + dihydrofolate(2-) + ADP + phosphate ⇌ ATP + L-glutamate + 7,8-dihydropteroate  (intracellular)
   Genes: AMIS_11300

7. 2-amino-4-hydroxy-6-hydroxymethyl-7,8-dihydropteridine-diphosphate:4-aminobenzoate 2-amino-4-hydroxydihydropteridine-6-methenyltransferase, EC 2.5.1.15
   2-Amino-4-hydroxy-6-hydroxymethyl-7,8-dihydropteridine diphosphate + 4-aminobenzoate ⇌ diphosphate(3-) + 7,8-dihydropteroate  (intracellular)
   Genes: AMIS_50270 or AMIS_77880

8. 2-amino-4-hydroxy-6-hydroxymethyl-7,8-dihydropteridine:4-aminobenzoate 2-amino-4-hydroxydihydropteridine-6-methenyltransferase, EC 2.5.1.15
   H2O + 7,8-dihydropteroate ⇌ 4-aminobenzoate + 2-amino-6-(hydroxymethyl)-7,8-dihydropteridin-4-ol  (intracellular)
   Genes: AMIS_50270 or AMIS_77880

9. ATP:2-amino-4-hydroxy-6-hydroxymethyl-7,8-dihydropteridine 6'-pyrophosphotransferase, EC 2.7.6.3
   H(+) + 2-Amino-4-hydroxy-6-hydroxymethyl-7,8-dihydropteridine diphosphate + AMP ⇌ ATP + 2-amino-6-(hydroxymethyl)-7,8-dihydropteridin-4-ol  (intracellular)
   Genes: AMIS_77860

10. 2-amino-4-hydroxy-6-(D-erythro-1,2,3-trihydroxypropyl)-7,8-dihydropteridine glycolaldehyde-lyase, EC 4.1.2.25
   7,8-dihydroneopterin ⇌ glycolaldehyde + 2-amino-6-(hydroxymethyl)-7,8-dihydropteridin-4-ol  (intracellular)
   Genes: AMIS_77870

11. 4-amino-4-deoxychorismate pyruvate-lyase, EC 4.1.3.38
   H(+) + pyruvate + 4-aminobenzoate ⇌ 4-amino-4-deoxychorismate(1-)  (intracellular)
   Genes: AMIS_76740

12. chorismate:L-glutamine aminotransferase, EC 2.6.1.85
   chorismate(2-) + L-glutamine zwitterion ⇌ 4-amino-4-deoxychorismate(1-) + L-glutamate  (intracellular)
   Genes: AMIS_41980

13. Tetrahydrofolyl-[Glu](n):L-glutamate gamma-ligase (ADP-forming), EC 6.3.2.17
   Tetrahydrofolyl-[Glu](n) + ATP + L-glutamate ⇌ Tetrahydrofolyl-[Glu](n) + ADP + phosphate  (intracellular)
   Genes: AMIS_11300

14. Tetrahydrofolate:L-glutamate gamma-ligase (ADP-forming), EC 6.3.2.17
   ATP + (6S)-5,6,7,8-tetrahydrofolate + L-glutamate ⇌ a tetrahydrofolate-glutamate + ADP + phosphate  (intracellular)
   Genes: AMIS_11300

15. GTP 8,9-lyase (cyclic pyranopterin monophosphate-forming), EC 4.1.99.18
   H2O + GTP ⇌ diphosphate(3-) + cyclic pyranopterin monophosphate hydrate  (intracellular)
   Genes: AMIS_80670 or AMIS_80800

16. R09395
   cyclic pyranopterin monophosphate hydrate + 2 a sulfur acceptor ⇌ Molybdopterin  (intracellular)
   Genes: AMIS_80770

17. 5,6,7,8-tetrahydrofolate:NADP+ oxidoreductase, EC 1.5.1.3
   2 H(+) + 2 NADPH + folate ⇌ 2 NADP(+) + (6S)-5,6,7,8-tetrahydrofolate  (intracellular)
   Genes: AMIS_68230

18. 2-Amino-4-hydroxy-6-(erythro-1,2,3-trihydroxypropyl) dihydropteridine triphosphate hydrolase, EC 3.5.4.16
   H(+) + H2O + 7,8-dihydroneopterin 3'-triphosphate(4-) ⇌ 2,5-Diamino-6-(5'-triphosphoryl-3',4'-trihydroxy-2'-oxopentyl)- amino-4-oxopyrimidine  (intracellular)
   Genes: AMIS_78030

19. 2,5-Diaminopyrimidine nucleoside triphosphate mutase, EC 3.5.4.16
   H(+) + triaminopyrimidine triphosphate ⇌ 2,5-Diamino-6-(5'-triphosphoryl-3',4'-trihydroxy-2'-oxopentyl)- amino-4-oxopyrimidine  (intracellular)
   Genes: AMIS_78030

20. GTP 8,9-hydrolase, EC 3.5.4.16
   H(+) + H2O + GTP ⇌ Formamidopyrimidine nucleoside triphosphate  (intracellular)
   Genes: AMIS_78030

21. formamidopyrimidine nucleoside triphosphate amidohydrolase, EC 3.5.4.16
   H2O + Formamidopyrimidine nucleoside triphosphate ⇌ 2 H(+) + formate + triaminopyrimidine triphosphate  (intracellular)
   Genes: AMIS_78030

22. 2-Amino-4-hydroxy-6-(erythro-1,2,3-trihydroxypropyl) dihydropteridine triphosphate phosphohydrolase (alkaline optimum), EC 3.1.3.1
   3 H2O + 7,8-dihydroneopterin 3'-triphosphate(4-) ⇌ 2 H(+) + 3 phosphate + 7,8-dihydroneopterin  (intracellular)
   Genes: AMIS_59470 or AMIS_80630

Genes: AMIS_68230, AMIS_41980, AMIS_76740, AMIS_11300, AMIS_50270, AMIS_77880, AMIS_77860, AMIS_77870, AMIS_78030, AMIS_59470, AMIS_80630, AMIS_80670, AMIS_80800, AMIS_80770

Subsystem: Folate biosynthesis